One subsystem of Lactobacillus saniviri JCM 17471 = DSM 24301 (Tjmoutinho/Lactobacillus), a genome-scale metabolic model of Lacticaseibacillus saniviri JCM 17471 = DSM 24301: 14 reactions and 21 genes.
The model file names no subsystems; reactions are grouped by the subsystem or pathway that their identifiers have in BiGG, VMH, KEGG or MetaCyc, so a group may be only a fragment of its pathway.

1. UDPglucose 4-epimerase, EC 5.1.3.2
   UDP-glucose <=> UDP-galactose  (cytosol)
   Genes: 1293598_._3_._peg_._2672 or 1293598_._3_._peg_._2673

2. UTP:alpha-D-galactose-1-phosphate uridylyltransferase, EC 2.7.7.10
   UTP + D-Galactose 1-phosphate <=> PPi + UDP-galactose  (cytosol)
   Genes: 1293598_._3_._peg_._2674 or 1293598_._3_._peg_._2675

3. D-Galactose 6-phosphate ketol-isomerase, EC 5.3.1.26
   6-Phospho-D-galactose <=> D-Tagatose 6-phosphate  (cytosol)
   Genes: 1293598_._3_._peg_._535 or 1293598_._3_._peg_._536

4. UTP:D-Tagatose 6-phosphate 1-phosphotransferase, EC 2.7.1.11
   UTP + D-Tagatose 6-phosphate <=> UDP + H+ + D-Tagatose 1,6-biphosphate  (cytosol)
   Genes: 1293598_._3_._peg_._1008 or 1293598_._3_._peg_._1009

5. CTP:D-Tagatose 6-phosphate 1-phosphotransferase, EC 2.7.1.11
   CTP + D-Tagatose 6-phosphate <=> H+ + CDP + D-Tagatose 1,6-biphosphate  (cytosol)
   Genes: 1293598_._3_._peg_._1008 or 1293598_._3_._peg_._1009

6. ATP:D-tagatose-6-phosphate 1-phosphotransferase, EC 2.7.1.11, 2.7.1.144, 2.7.1.56
   ATP + D-Tagatose 6-phosphate <=> ADP + H+ + D-Tagatose 1,6-biphosphate  (cytosol)
   Genes: ((1293598_._3_._peg_._247 or 1293598_._3_._peg_._248) and (1293598_._3_._peg_._537 or 1293598_._3_._peg_._860)) or 1293598_._3_._peg_._224 or (1293598_._3_._peg_._1008 or 1293598_._3_._peg_._1009) or 1293598_._3_._peg_._2670

7. ITP:D-Tagatose 6-phosphate 1-phosphotransferase, EC 2.7.1.11
   ITP + D-Tagatose 6-phosphate <=> H+ + IDP + D-Tagatose 1,6-biphosphate  (cytosol)
   Genes: 1293598_._3_._peg_._1008 or 1293598_._3_._peg_._1009

8. D-tagatose 1,6-bisphosphate D-glyceraldehyde-3-phosphate-lyase (glycerone-phosphate-forming), EC 4.1.2.40
   D-Tagatose 1,6-biphosphate <=> Glycerone-phosphate + Glyceraldehyde3-phosphate  (cytosol)
   Genes: 1293598_._3_._peg_._1036 or 1293598_._3_._peg_._1355 or 1293598_._3_._peg_._1356

9. a-galactosidase (stachyose), EC 3.2.1.22
   H2O + Stachyose => Galactose + Melitose  (cytosol)
   Genes: 1293598_._3_._peg_._2458 or 1293598_._3_._peg_._2459 or 1293598_._3_._peg_._3132

10. melibiose galactohydrolase, EC 3.2.1.22
   H2O + Melibiose <=> D-Glucose + Galactose  (cytosol)
   Genes: 1293598_._3_._peg_._2458 or 1293598_._3_._peg_._2459 or 1293598_._3_._peg_._3132

11. ATP:D-galactose 1-phosphotransferase, EC 2.7.1.6
   ATP + Galactose <=> ADP + H+ + D-Galactose 1-phosphate  (cytosol)
   Genes: 1293598_._3_._peg_._2670

12. Raffinose galactohydrolase, EC 3.2.1.22
   H2O + Melitose => Sucrose + Galactose  (cytosol)
   Genes: 1293598_._3_._peg_._2458 or 1293598_._3_._peg_._2459 or 1293598_._3_._peg_._3132

13. sucrose glucohydrolase, EC 3.2.1.10, 3.2.1.20, 3.2.1.48
   H2O + Sucrose => D-Glucose + D-Fructose  (cytosol)
   Genes: 1293598_._3_._peg_._2145

14. rxn03838, EC 3.2.1.22
   H2O + Manninotriose => Galactose + Melibiose  (cytosol)
   Genes: 1293598_._3_._peg_._2458 or 1293598_._3_._peg_._2459 or 1293598_._3_._peg_._3132

Genes: 1293598_._3_._peg_._1008, 1293598_._3_._peg_._1009, 1293598_._3_._peg_._247, 1293598_._3_._peg_._248, 1293598_._3_._peg_._537, 1293598_._3_._peg_._860, 1293598_._3_._peg_._224, 1293598_._3_._peg_._2670, 1293598_._3_._peg_._2672, 1293598_._3_._peg_._2673, 1293598_._3_._peg_._1036, 1293598_._3_._peg_._1355, 1293598_._3_._peg_._1356, 1293598_._3_._peg_._2145, 1293598_._3_._peg_._535, 1293598_._3_._peg_._536, 1293598_._3_._peg_._2458, 1293598_._3_._peg_._2459, 1293598_._3_._peg_._3132, 1293598_._3_._peg_._2674, 1293598_._3_._peg_._2675

Subsystem: Galactose metabolism